iteration2_140601_ijo1366_netrxn_irreversible (dmccloskey/SBaaS): Glycine and Serine Metabolism
Organism: Escherichia coli str. K-12 substr. MG1655
10 reactions and 7 genes.

1. 3pg_to_ser-L
   L-Glutamate + H2O + 3-Phospho-D-glycerate + Nicotinamide adenine dinucleotide -> Nicotinamide adenine dinucleotide - reduced + 2-Oxoglutarate + L-Serine + H+ + Phosphate  (cytoplasm)

2. glycine hydroxymethyltransferase, reversible, EC 2.1.2.1
   5,6,7,8-Tetrahydrofolate + L-Serine -> Glycine + H2O + 5,10-Methylenetetrahydrofolate  (cytoplasm)
   Genes: glyA

3. GHMT2r_reverse
   5,10-Methylenetetrahydrofolate + Glycine + H2O -> 5,6,7,8-Tetrahydrofolate + L-Serine  (cytoplasm)
   Genes: glyA

4. L-serine dehydrogenase, EC 1.1.1.276
   Nicotinamide adenine dinucleotide phosphate + L-Serine -> 2-Aminomalonate semialdehyde + Nicotinamide adenine dinucleotide phosphate - reduced + H+  (cytoplasm)
   Genes: ydfG

5. DSERDHr_reverse
   Nicotinamide adenine dinucleotide phosphate - reduced + 2-Aminomalonate semialdehyde + H+ -> D-Serine + Nicotinamide adenine dinucleotide phosphate  (cytoplasm)
   Genes: ydfG

6. D-serine dehydrogenase
   D-Serine + Nicotinamide adenine dinucleotide phosphate -> 2-Aminomalonate semialdehyde + Nicotinamide adenine dinucleotide phosphate - reduced + H+  (cytoplasm)
   Genes: ydfG

7. LSERDHr_reverse
   Nicotinamide adenine dinucleotide phosphate - reduced + 2-Aminomalonate semialdehyde + H+ -> Nicotinamide adenine dinucleotide phosphate + L-Serine  (cytoplasm)
   Genes: ydfG

8. L-serine deaminase, EC 4.3.1.15, 4.3.1.17, 4.3.1.19
   L-Serine -> Pyruvate + Ammonium  (cytoplasm)
   Genes: tdcG or sdaA or sdaB or tnaA

9. D-serine deaminase, EC 4.3.1.18
   D-Serine -> Pyruvate + Ammonium  (cytoplasm)
   Genes: dsdA

10. thr-L_to_gly
   Coenzyme A + L-Threonine + Nicotinamide adenine dinucleotide -> Acetyl-CoA + Nicotinamide adenine dinucleotide - reduced + Glycine + H+  (cytoplasm)

Genes: ydfG, glyA, dsdA, tdcG, sdaA, sdaB, tnaA